SRR9205625.asm1 (Gibbons-Lab/2021_microbiome_course_data): Amino Acid Metabolism
Organism: an organism or community that the file does not name
30 reactions and 20 genes.
The model file names no subsystems; reactions are grouped by the subsystem or pathway that their identifiers have in BiGG, VMH, KEGG or MetaCyc, so a group may be only a fragment of its pathway.

1. 2-Acetolactate methylmutase (2ACLMM)
   (S)-2-Acetolactate -> 2-Oxo-3-hydroxyisovalerate  (cytosol)
   Genes: k141_39_35

2. (R)-2,3-Dihydroxy-3-methylbutanoate:NADP+ oxidoreductase (KARA4)
   (R)-2,3-Dihydroxy-3-methylbutanoate + NADP+ <-> 2-Oxo-3-hydroxyisovalerate + H+ + NADPH  (cytosol)
   Genes: k141_39_35

3. 2 methylbutanal dehydrogenase acid forming (2MBALDH)
   2 methylbutyraldehyde + H2O + NAD+ <-> 2 methyl butanoic acid + 2 H+ + NADH  (cytosol)

4. Acetolactate synthase (ACLS_b), EC 2.2.1.6
   (S)-2-Acetolactate + Thiamine diphosphate <-> Hydroxy ethyl Thiamin diphosphate + Pyruvate  (cytosol)
   Genes: k141_39_33

5. O3-Acetyl-L-serine acetate-lyase (adding hydrogen sulfide) (ACSERHS)
   O-Acetyl-L-serine + Reduced thioredoxin + Thiosulfate -> Acetate + L-Cysteine + Sulfite + Oxidized thioredoxin + H+  (cytosol)
   Genes: k141_63_90

6. L-alanine dehydrogenase (ALAD_L), EC 1.4.1.1
   L-Alanine + H2O + NAD+ -> H+ + NADH + Ammonium + Pyruvate  (cytosol)
   Genes: k141_69_4

7. Aspartate-semialdehyde dehydrogenase (ASAD_1)
   4-Phospho-L-aspartate + NADPH + H+ <-> L-Aspartate 4-semialdehyde + NADP+ + Phosphate  (cytosol)
   Genes: k141_44_94

8. Carboxyspermidine dehydrogenase (CSPMDDH), EC 1.5.1.43
   L-Aspartate 4-semialdehyde + H+ + NADPH + Putrescine -> Carboxyspermidine + H2O + NADP+  (cytosol)
   Genes: k141_37_8

9. Carboxynorspermidine decarboxylase (CSPMDDC), EC 4.1.1.96
   Carboxyspermidine + H+ -> CO2 + Spermidine  (cytosol)
   Genes: k141_37_10

10. Carbamoyl-phosphate synthase (glutamine-hydrolysing) (CBPS_1)
   2 ATP + L-Glutamine + H2O + Bicarbonate -> 2 ADP + Carbamoyl phosphate + L-Glutamate + 2 H+ + Phosphate  (cytosol)
   Genes: k141_63_10 and k141_63_11

11. Chorismate synthase (CHORS_1)
   5-O-(1-Carboxyvinyl)-3-phosphoshikimate -> Chorismate + Phosphate  (cytosol)
   Genes: k141_15_17

12. Homocitrate synthase (HCITS)
   Acetyl-CoA + 2-Oxoglutarate + H2O + 2 H+ -> CoA + 2 Hydroxybutane 1 2 4 tricarboxylate C7H7O7  (cytosol)
   Genes: k141_39_25

13. Homoserine kinase (HSK_2)
   ATP + L-Homoserine -> ADP + O-Phospho-L-homoserine + H+  (cytosol)
   Genes: k141_39_31

14. 3-isopropylmalate dehydrogenase (IPMD_1)
   3-Carboxy-2-hydroxy-4-methylpentanoate + NAD+ -> (2S)-2-isopropyl-3-oxosuccinate + H+ + NADH  (cytosol)
   Genes: k141_39_29

15. (2S)-2-isopropyl-3-oxosuccinate decarboxylation (spontaneous) (IPMD2)
   (2S)-2-isopropyl-3-oxosuccinate + H+ -> 4-Methyl-2-oxopentanoate + CO2  (cytosol)

16. L-Aspartate 2-oxoglutarate aminotransferase (LASP2OA)
   L-Arogenate + Oxaloacetate <-> L-Aspartate + Prephenate + H+  (cytosol)
   Genes: k141_42_30

17. Argininosuccinate synthase, reversible (ARGSS2)
   L-Aspartate + ATP + L-Citrulline -> AMP + N(omega)-(L-Arginino)succinate + Diphosphate + H+  (cytosol)
   Genes: k141_56_112

18. L-Histidinol NAD oxidoreductase (LHISO)
   L-Histidinol + NAD+ -> H+ + L-Histidinal + NADH  (cytosol)
   Genes: k141_42_29

19. L-Histidinal NAD oxidoreductase (LHIST)
   H2O + L-Histidinal + NAD+ -> 2 H+ + L-Histidine + NADH  (cytosol)
   Genes: k141_42_29

20. Ornithine cyclodeaminase (ORNCD_2)
   Ornithine -> Ammonium + L-Proline  (cytosol)
   Genes: k141_56_103

21. Phosphoribosyl-ATP pyrophosphatase (PRATPP_1)
   H2O + 1-(5-Phosphoribosyl)-ATP -> Diphosphate + 1-(5-Phosphoribosyl)-AMP + H+  (cytosol)
   Genes: k141_42_35

22. 2 oxobutanoyl coa phosphotransacetylation (PTAILE)
   2-Methylbutanoyl-CoA + Phosphate -> 2 methylbutanoyl p + CoA  (cytosol)

23. 2 methylbutanoyl p acyl kinase (ACKILE)
   2 methylbutanoyl p + ADP -> 2 methyl butanoic acid + ATP  (cytosol)
   Genes: k141_15_61

24. Isovaleryl coa phosphotransacetylation (PTALEU)
   Isovaleryl-CoA + Phosphate -> CoA + Isovaleryl phosphate  (cytosol)

25. Isovaleryl p acyl kinase (ACKLEU)
   ADP + Isovaleryl phosphate -> 3 methylbutanoic acid + ATP  (cytosol)
   Genes: k141_15_61

26. Isobutyryl phosphotransacetylase (PTAVAL)
   Isobutyryl-CoA + Phosphate -> CoA + Isobutyryl phosphate  (cytosol)

27. Isobutyryl p acyl kinase (ACKVAL)
   ADP + Isobutyryl phosphate -> 2 methylpropanoic acid + ATP  (cytosol)
   Genes: k141_15_61

28. 2 methylpropanoic acid transport H symport (2MPAt6)
   2 methylpropanoic acid [cytosol] + H+ [cytosol] <-> 2 methylpropanoic acid [extracellular space] + H+ [extracellular space]

29. Phospho-threonine phosphatase (PTHRP)
   H2O + L-Threonine O-3-phosphate <-> Phosphate + L-Threonine  (cytosol)

30. Shikimate kinase (SHKK_1)
   ATP + Shikimate -> ADP + Shikimate 5-phosphate + H+  (cytosol)
   Genes: k141_42_174

Genes: k141_39_35, k141_15_61, k141_39_33, k141_63_90, k141_69_4, k141_56_112, k141_44_94, k141_63_10, k141_63_11, k141_15_17, k141_37_10, k141_37_8, k141_39_25, k141_39_31, k141_39_29, k141_42_30, k141_42_29, k141_56_103, k141_42_35, k141_42_174